Cardiolipin Biosynthesis CL(16:0/16:0/16:0/21:0) (SMP0205880)

Organism: Homo sapiens
Category: Metabolite Pathway / Metabolic

Description:
Cardiolipin (CL) is an important component of the inner mitochondrial membrane where it constitutes about 20% of the total lipid composition. It is essential for the optimal function of numerous enzymes that are involved in mitochondrial energy metabolism (Wikipedia). Cardiolipin biosynthesis occurs mainly in the mitochondria, but there also exists an alternative synthesis route for CDP-diacylglycerol that takes place in the endoplasmic reticulum. This second route may supplement this pathway. All membrane-localized enzymes are coloured dark green in the image. First, dihydroxyacetone phosphate (or glycerone phosphate) from glycolysis is used by the cytosolic enzyme glycerol-3-phosphate dehydrogenase [NAD(+)] to synthesize sn-glycerol 3-phosphate. Second, the mitochondrial outer membrane enzyme glycerol-3-phosphate acyltransferase esterifies an acyl-group to the sn-1 position of sn-glycerol 3-phosphate to form 1-acyl-sn-glycerol 3-phosphate (lysophosphatidic acid or LPA). Third, the enzyme 1-acyl-sn-glycerol-3-phosphate acyltransferase converts LPA into phosphatidic acid (PA or 1,2-diacyl-sn-glycerol 3-phosphate) by esterifying an acyl-group to the sn-2 position of the glycerol backbone. PA is then transferred to the inner mitochondrial membrane to continue cardiolipin synthesis. Fourth, magnesium-dependent phosphatidate cytidylyltransferase catalyzes the conversion of PA into CDP-diacylglycerol. Fifth, CDP-diacylglycerol--glycerol-3-phosphate 3-phosphatidyltransferase synthesizes phosphatidylglycerophosphate (PGP). Sixth, phosphatidylglycerophosphatase and protein-tyrosine phosphatase dephosphorylates PGP to form phosphatidylglycerol (PG). Last, cardiolipin synthase catalyzes the synthesis of cardiolipin by transferring a phosphatidyl group from a second CDP-diacylglycerol to PG. It requires a divalent metal cation cofactor.

Reactions among these elements:
1. Dihydroxyacetone phosphate + NADH => Glycerol 3-phosphate + NAD; catalysed by Glycerol-3-phosphate dehydrogenase [NAD(+)], cytoplasmic (GPD1)
2. LysoPA(16:0/0:0) => PA(16:0/16:0); catalysed by Phosphatidate cytidylyltransferase 2
3. Cytidine triphosphate + PA(16:0/16:0) => Pyrophosphate + CDP-DG(16:0/16:0); catalysed by Phosphatidate cytidylyltransferase 2 (CDS2)
4. CDP-DG(16:0/16:0) => PGP(16:0/16:0); catalysed by CDP-diacylglycerol--glycerol-3-phosphate 3-phosphatidyltransferase, mitochondrial (PGS1)
5. PGP(16:0/16:0) => PG(16:0/16:0); catalysed by Phosphatidylglycerophosphatase and protein-tyrosine phosphatase 1 (PTPMT1)
6. PGP(16:0/16:0) + Water => PG(16:0/16:0) + Phosphate; catalysed by Phosphatidylglycerophosphatase and protein-tyrosine phosphatase 1 (PTPMT1)
7. CDP-DG(16:0/16:0) + Glycerol 3-phosphate => PGP(16:0/16:0) + Cytidine monophosphate; catalysed by CDP-diacylglycerol--glycerol-3-phosphate 3-phosphatidyltransferase, mitochondrial (PGS1)

Proteins:
Glycerol-3-phosphate dehydrogenase [NAD(+)], cytoplasmic (GPD1, P21695); 1-Acyl-sn-glycerol-3-phosphate acyltransferase epsilon (AGPAT5, Q9NUQ2); Phosphatidate cytidylyltransferase 2 (CDS2, O95674); CDP-diacylglycerol--glycerol-3-phosphate 3-phosphatidyltransferase, mitochondrial (PGS1, Q32NB8); Phosphatidylglycerophosphatase and protein-tyrosine phosphatase 1 (PTPMT1, Q8WUK0); Cardiolipin synthase (CRLS1, Q9UJA2); Glycerol-3-phosphate acyltransferase

Genes in the diagram:
GPAM

Metabolites:
CDP-DG(16:0/16:0); Coenzyme A; Cytidine monophosphate; Cytidine triphosphate; Dihydroxyacetone phosphate; Glycerol 3-phosphate; Hydrogen Ion; LysoPA(16:0/0:0); NAD; NADH; PA(16:0/16:0); PG(16:0/16:0); PGP(16:0/16:0); Phosphate; Pyrophosphate; Water

References:
PMID 16678169, PMID 21173190, PMID 22409430, PMID 18238778, PMID 16460752, PMID 24549054, PMID 7772607, PMID 14702039, PMID 17974005